Thiamine metabolism in Solitalea canadensis DSM 3403
Subsystem of KBase model GCF_000242635.2, a genome-scale metabolic model of Solitalea canadensis DSM 3403. It holds 7 reactions and 8 genes.
The model file names no subsystems; reactions are grouped by the subsystem or pathway that their identifiers have in BiGG, VMH, KEGG or MetaCyc, so a group may be only a fragment of its pathway.

reaction | equation | compartment | EC | gene rule | PMID
rxn02484_c0: ATP:4-amino-5-hydroxymethyl-2-methylpyrimidine 5-phosphotransferase | ATP + Toxopyrimidine ⇌ ADP + H+ + 4-Amino-5-phosphomethyl-2-methylpyrimidine | cytosol | 2.7.1.49 | SOLCA_RS18660 | -
rxn03108_c0: ATP:4-amino-2-methyl-5-phosphomethylpyrimidine phosphotransferase | ATP + H+ + 4-Amino-5-phosphomethyl-2-methylpyrimidine ⇌ ADP + 4-Amino-2-methyl-5-diphosphomethylpyrimidine | cytosol | 2.7.4.7 | SOLCA_RS18660 | -
rxn02305_c0: 2-methyl-4-amino-5-hydroxymethylpyrimidine-diphosphate:4-methyl-5-(2-phosphoethyl)-thiazole 2-methyl-4-aminopyridine-5-methenyltransferase | 4-Methyl-5--2-phosphoethyl-thiazole + 4-Amino-2-methyl-5-diphosphomethylpyrimidine ⇌ PPi + Thiamine phosphate | cytosol | 2.5.1.3 | SOLCA_RS18665 and SOLCA_RS17320 and SOLCA_RS18970 | -
rxn00438_c0: ATP:thiamin-phosphate phosphotransferase | ATP + H+ + Thiamine phosphate ⇌ ADP + TPP | cytosol | 2.7.4.16 | SOLCA_RS18905 | -
rxn00440_c0: ATP:thiamine diphosphotransferase | ATP + Thiamin ⇌ AMP + TPP + H+ | cytosol | 2.7.6.2 | SOLCA_RS17335 | -
rxn03909_c0: 1-Deoxy-D-xylulose-5-phosphate pyruvate-lyase (carboxylating) | Pyruvate + H+ + Glyceraldehyde3-phosphate → CO2 + 1-deoxy-D-xylulose5-phosphate | cytosol | 2.2.1.7 | SOLCA_RS21220 | -
rxn03075_c0: ATP:4-methyl-5-(2-hydroxyethyl)-thiazole 2-phosphotransferase | ATP + 4-Methyl-5--2-hydroxyethyl-thiazole ⇌ ADP + H+ + 4-Methyl-5--2-phosphoethyl-thiazole | cytosol | 2.7.1.50 | SOLCA_RS18670 | -